purine metabolism, 5-aminoimidazole ribonucleotide biosynthesis in an organism or community that the file does not name
Subsystem of ELEG2014-04.16 (ImNotaGit/MTA), a genome-scale metabolic model of an organism or community that the file does not name. It holds 5 reactions and 3 genes.

reaction | equation | compartment | EC | gene rule | PMID
R_PRAGS_c: Phosphoribosylamine--glycine ligase | 5-phospho-beta-D-ribosyl-amine + glycine + ATP => phosphate + 2 H+ + 5-phospho-ribosyl-glycineamide + ADP | cytosol | 6.3.4.13 | F38B6.4 | -
R_GARFT_c: Phosphoribosylglycinamide formyltransferase | 5-phospho-ribosyl-glycineamide + 10-formyl-tetrahydrofolate <=> H+ + 5-phosphoribosyl-N-formylglycineamide + tetrahydrofolate | cytosol | 2.1.2.2 | F38B6.4 | -
R_PRFGS_c: phosphoribosylformylglycinamidine synthetase | H2O + L-glutamine + 5-phosphoribosyl-N-formylglycineamide + ATP => phosphate + 2 H+ + L-glutamate + 5-phosphoribosyl-N-formylglycineamidine + ADP | cytosol | 6.3.5.3 | F10F2.2 | -
R_PRAIS_c: phosphoribosylformylglycinamidine cyclo-ligase | 5-phosphoribosyl-N-formylglycineamidine + ATP => 5-aminoimidazole ribonucleotide + phosphate + 2 H+ + ADP | cytosol | 6.3.3.1 | F38B6.4 | -
R_GLUPRT_c: Amidophosphoribosyltransferase | 5-phospho-beta-D-ribosyl-amine + diphosphate + L-glutamate <=> H2O + 5-phosphoribosyl 1-pyrophosphate + L-glutamine | cytosol | 2.4.2.14 | T04A8.5 | -

Genes: T04A8.5, F10F2.2, F38B6.4